resorcinol degradation in an organism or community that the file does not name
Subsystem of Oscillatoria-nigro-viridis (paromita98/RECONSTRUCTION-OF-GENOME-SCALE-METABOLIC-MODEL), a genome-scale metabolic model of an organism or community that the file does not name. It holds 3 reactions and 3 genes.

- H+ + NADH + Maleylacetate -> NAD + 3-Oxoadipate in the cytosol. 3-oxoadipate:NAD+ oxidoreductase (EC 1.3.1.32), encoded by NC_019729_1_153372_151996 or NC_019729_1_3263747_3262245 or NC_019729_1_976264_977718.
- H+ + NADPH + Maleylacetate -> NADP + 3-Oxoadipate in the cytosol. 3-oxoadipate:NADP+ oxidoreductase (EC 1.3.1.32), encoded by NC_019729_1_153372_151996 or NC_019729_1_3263747_3262245 or NC_019729_1_976264_977718.
- H+ + NADH + 5-Methylmaleylacetate -> NAD + 2-Methyl-3-oxoadipate in the cytosol. maleylacetate reductase (EC 1.3.1.32), encoded by NC_019729_1_153372_151996 or NC_019729_1_3263747_3262245 or NC_019729_1_976264_977718.

Genes: NC_019729_1_153372_151996, NC_019729_1_3263747_3262245, NC_019729_1_976264_977718